AGORA2 Escherichia coli TX1999: Ubiquinone and other terpenoid-quinone biosynthesis
Organism: Escherichia coli TX1999
28 reactions and 18 genes.

reaction | equation | compartment | EC | gene rule | PMID
2OMMBOX: oxidoreductase | 2-Octaprenyl-3-methyl-6-methoxy-1,4-benzoquinone + Nicotinamide adenine dinucleotide phosphate - reduced + O2 → Water + Nicotinamide adenine dinucleotide phosphate + 2-Octaprenyl-3-methyl-5-hydroxy-6-methoxy-1,4-benzoquinone | cytosol | 1.14.13.- | 670903.3.667_16.peg | -
DMQMT2: 3-demethylubiquinone-9 3-o-methyltransferase | S-Adenosyl-L-methionine + 2-Octaprenyl-3-methyl-5-hydroxy-6-methoxy-1,4-benzoquinone ⇌ S-Adenosyl-L-homocysteine + Ubiquinone-8 | cytosol | 2.1.1.64 | 670903.3.2609_11.peg or 670903.3.2609_11.peg | -
AMMQT72: S-adenosylmethione,2-demthylmenaquinone methyltransferase (menaquinone 7) | S-Adenosyl-L-homocysteine + Menaquinol 7 + Nicotinamide adenine dinucleotide phosphate → 2-Demethylmenaquinone 7 + S-Adenosyl-L-methionine + Nicotinamide adenine dinucleotide phosphate - reduced | cytosol | - | - | -
DHNAOT7: 1,4-dihydroxy-2-naphthoate polyprenyltransferase | 2-Demethylmenaquinone 7 + Carbon dioxide + Nicotinamide adenine dinucleotide - reduced + Diphosphate → 1,4-Dihydroxy-2-naphthoate + all-trans-Heptaprenyl diphosphate + Nicotinamide adenine dinucleotide | cytosol | 2.5.1.74 | - | -
DHNAOT: 1,4-dihydroxy-2-naphthoate octaprenyltransferase | 1,4-Dihydroxy-2-naphthoate + all-trans-Octaprenyl diphosphate → 2-Demethylmenaquinone 8 + Carbon dioxide + proton + Diphosphate | cytosol | - | 670903.3.4540.peg | -
AMMQT8r: S-adenosylmethione:2-demthylmenaquinone methyltransferase (menaquinone 8) | 2-Demethylmenaquinone 8 + S-Adenosyl-L-methionine ⇌ S-Adenosyl-L-homocysteine + proton + Menaquinone 8 | cytosol | - | 670903.3.4441.peg | -
DHNAOT4: 1,4-dihydroxy-2-naphthoate octaprenyltransferase | 1,4-Dihydroxy-2-naphthoate + proton + all-trans-Octaprenyl diphosphate → 2-Demethylmenaquinol 8 + Carbon dioxide + Diphosphate | cytosol | 2.5.1.74 | - | -
AMMQLT8: S-adenosylmethione:2-demthylmenaquinole methyltransferase (menaquinone 8) | 2-Demethylmenaquinol 8 + S-Adenosyl-L-methionine → S-Adenosyl-L-homocysteine + proton + Menaquinol 8 | cytosol | 2.1.1.163 | - | -
DMQMT: 3-Dimethylubiquinonol 3-methyltransferase | 2-Octaprenyl-3-methyl-5-hydroxy-6-methoxy-1,4-benzoquinol + S-Adenosyl-L-methionine → S-Adenosyl-L-homocysteine + proton + Ubiquinol-8 | cytosol | 2.1.1.64 | - | -
OHPHM: 2-octaprenyl-6-hydroxyphenol methylase | 2-Octaprenyl-6-hydroxyphenol + S-Adenosyl-L-methionine → 2-Octaprenyl-6-methoxyphenol + S-Adenosyl-L-homocysteine + proton | cytosol | 2.1.1.222, 2.1.1.64 | 670903.3.2609_11.peg or 670903.3.2609_11.peg | -
2OMPHH: 2-octaprenyl-6-methoxyphenol hydroxylase | 2-Octaprenyl-6-methoxyphenol + O2 → 2-Octaprenyl-6-methoxy-1,4-benzoquinone + Water | cytosol | 1.14.13.- | 670903.3.3327.peg | -
OMPHHX3: 2-octaprenyl-6-methoxyphenol hydroxylase (anaerobic) | 2-Octaprenyl-6-methoxyphenol + 2 ATP + 3 Water + Nicotinamide adenine dinucleotide → 2-Octaprenyl-6-methoxy-1,4-benzoquinol + 2 ADP + 3 proton + Nicotinamide adenine dinucleotide - reduced + 2 hydrogenphosphate | cytosol | 1.14.13.- | - | -
OMBZLM: 2-Octaprenyl-6-methoxy-benzoquinol methylase | 2-Octaprenyl-6-methoxy-1,4-benzoquinol + S-Adenosyl-L-methionine → 2-Octaprenyl-3-methyl-6-methoxy- 1,4-benzoquinol + S-Adenosyl-L-homocysteine + proton | cytosol | 2.1.1.201 | - | -
OMMBLHX3: 2-Octaprenyl-3-methyl-6-methoxy-1,4-benzoquinol hydroxylase (anaerobic) | 2-Octaprenyl-3-methyl-6-methoxy- 1,4-benzoquinol + 2 ATP + 3 Water + Nicotinamide adenine dinucleotide → 2-Octaprenyl-3-methyl-5-hydroxy-6-methoxy-1,4-benzoquinol + 2 ADP + 3 proton + Nicotinamide adenine dinucleotide - reduced + 2 hydrogenphosphate | cytosol | 1.14.13.- | - | -
CHRPL: Chorismate pyruvate lyase | chorismate → 4-hydroxybenzoate + Pyruvate | cytosol | 4.1.3.40 | 670903.3.4663_1.peg | -
HBZOPT: Hydroxybenzoate octaprenyltransferase | 4-hydroxybenzoate + all-trans-Octaprenyl diphosphate → 3-Octaprenyl-4-hydroxybenzoate + Diphosphate | cytosol | 2.5.1.39 | 670903.3.4664_4.peg | -
OPHBDC: Octaprenyl-hydroxybenzoate decarboxylase | 3-Octaprenyl-4-hydroxybenzoate + proton → 2-Octaprenylphenol + Carbon dioxide | cytosol | 4.1.1.- | 670903.3.4449_6.peg | -
NOPHMO: R04987 | 2-Octaprenylphenol + proton + Nicotinamide adenine dinucleotide phosphate - reduced + O2 → 2-Octaprenyl-6-hydroxyphenol + Water + Nicotinamide adenine dinucleotide phosphate | cytosol | 1.14.13.- | 670903.3.3326.peg | -
OPHHX3: 2-Octaprenylphenol hydroxylase (anaerobic) | 2-Octaprenylphenol + 2 ATP + 3 Water + Nicotinamide adenine dinucleotide → 2-Octaprenyl-6-hydroxyphenol + 2 ADP + 3 proton + Nicotinamide adenine dinucleotide - reduced + 2 hydrogenphosphate | cytosol | - | - | -
2S6HCC: 2 succinyl 6 hydroxy 2 4 cyclohexadiene 1 carboxylate synthase | 2-Oxoglutarate + proton + Isochorismate ⇌ 2-Succinyl-6-hydroxy-2,4-cyclohexadiene-1-carboxylate + Carbon dioxide + Pyruvate | cytosol | 4.2.99.20, 2.2.1.9 | - | -
SUCBZS: O-succinylbenzoate-CoA synthase | 2-Succinyl-6-hydroxy-2,4-cyclohexadiene-1-carboxylate → Water + o-Succinylbenzoate | cytosol | 4.2.1.- | 670903.3.2641.peg | -
SUCBZL: o-succinylbenzoate-CoA ligase | ATP + Coenzyme A + o-Succinylbenzoate → AMP + Diphosphate + O-Succinylbenzoyl-CoA | cytosol | 6.2.1.26 | 670903.3.2640.peg | -
DHNAS: 1,4-dihydroxy-2-naphthoyl-CoA synthase | proton + O-Succinylbenzoyl-CoA → 1,4-Dihydroxy-2-naphthoyl-CoA + Water | cytosol | - | BC80_RS11695 | -
NCOAH: 1,4-dihydroxy-2-naphthoyl-CoA hydrolase | 1,4-Dihydroxy-2-naphthoyl-CoA + Water → Coenzyme A + 1,4-Dihydroxy-2-naphthoate + proton | cytosol | - | 670903.3.1833.peg | -
NPHS: naphthoate synthase | O-Succinylbenzoyl-CoA → Coenzyme A + 1,4-Dihydroxy-2-naphthoate | cytosol | 4.1.3.36 | 670903.3.2642.peg | -
ICHORS: isochorismate synthase | chorismate ⇌ Isochorismate | cytosol | 5.4.99.6 | 670903.3.2646.peg | -
SEPHCHS: 2-succinyl-5-enolpyruvyl-6-hydroxy-3-cyclohexene-1-carboxylic-acid synthase | 2-Oxoglutarate + proton + Isochorismate → 2-Succinyl-5-enolpyruvyl-6-hydroxy-3-cyclohexene-1-carboxylate + Carbon dioxide | cytosol | 2.2.1.9 | 670903.3.2644.peg or 670903.3.2645.peg | -
SHCHCS3: 2-succinyl-6-hydroxy-2,4-cyclohexadiene-1-carboxylate synthase | 2-Succinyl-5-enolpyruvyl-6-hydroxy-3-cyclohexene-1-carboxylate → 2-Succinyl-6-hydroxy-2,4-cyclohexadiene-1-carboxylate + Pyruvate | cytosol | 4.2.99.20 | 670903.3.2643.peg | -

Genes: 670903.3.667_16.peg, 670903.3.3327.peg, 670903.3.4441.peg, 670903.3.4663_1.peg, 670903.3.4540.peg, BC80_RS11695, 670903.3.2609_11.peg, 670903.3.4664_4.peg, 670903.3.2646.peg, 670903.3.1833.peg, 670903.3.3326.peg, 670903.3.2642.peg, 670903.3.4449_6.peg, 670903.3.2644.peg, 670903.3.2645.peg, 670903.3.2643.peg, 670903.3.2640.peg, 670903.3.2641.peg